One subsystem of OptFlux repository model iAF1260, a genome-scale metabolic model of Escherichia coli str. K-12 substr. MG1655: 131 reactions and 67 genes.

1. 2 3 cyclic nucleotide phosphodiesterase UMP periplasm, EC 3.1.4.16
   2 3 Cyclic UMP + H2O -> 3 UMP + H  (periplasm)
   Genes: cpdB

2. 3 nucleotidase UMP periplasm, EC 3.1.3.6
   3 UMP + H2O -> Phosphate + Uridine  (periplasm)
   Genes: cpdB

3. 2 3 cyclic nucleotide phosphodiesterase CMP periplasm, EC 3.1.4.16
   2 3 Cyclic CMP + H2O -> 3 cmp + H  (periplasm)
   Genes: cpdB

4. 3 nucleotidase CMP periplasm, EC 3.1.3.6
   3 cmp + H2O -> Cytidine + Phosphate  (periplasm)
   Genes: cpdB

5. 2 3 cyclic nucleotide phosphodiesterase AMP periplasm, EC 3.1.4.16
   2 3 Cyclic AMP + H2O -> 3 AMP + H  (periplasm)
   Genes: cpdB

6. 3 nucleotidase AMP periplasm, EC 3.1.3.6
   3 AMP + H2O -> Adenosine + Phosphate  (periplasm)
   Genes: cpdB

7. 2 3 cyclic nucleotide phosphodiesterase GMP periplasm, EC 3.1.4.16
   2 3 Cyclic GMP + H2O -> 3 GMP + H  (periplasm)
   Genes: cpdB

8. 3 nucleotidase GMP periplasm, EC 3.1.3.6
   3 GMP + H2O -> Guanosine + Phosphate  (periplasm)
   Genes: cpdB

9. adenylate kinase, EC 2.7.4.3
   AMP + ATP <-> 2 ADP  (cytosol)
   Genes: adk

10. adentylate kinase GTP, EC 2.7.4.10, 2.7.4.4
   AMP + GTP <-> ADP + GDP  (cytosol)
   Genes: adk

11. adenylate cyclase, EC 4.6.1.1
   ATP -> cAMP + Diphosphate  (cytosol)
   Genes: cyaA

12. 3 5 cyclic nucleotide phosphodiesterase, EC 3.1.4.17
   cAMP + H2O -> AMP + H  (cytosol)
   Genes: dosP

13. ADPribose diphosphatase, EC 3.6.1.13
   ADPribose + H2O -> AMP + 2 H + alpha D Ribose 5 phosphate  (cytosol)
   Genes: nudE

14. AMP nucleosidase, EC 3.2.2.4
   AMP + H2O -> Adenine + alpha D Ribose 5 phosphate  (cytosol)
   Genes: amn

15. adenine deaminase, EC 3.5.4.2
   Adenine + H + H2O -> Hypoxanthine + Ammonium  (cytosol)
   Genes: adeD

16. hypoxanthine dehydrogenase, EC 1.17.1.4
   H2O + Hypoxanthine + NAD+ -> H + Nicotinamide adenine dinucleotide reduced + Xanthine  (cytosol)
   Genes: xdhA and xdhB and xdhC

17. purine nucleoside phosphorylase Xanthosine, EC 2.4.2.1
   Phosphate + Xanthosine <-> alpha D Ribose 1 phosphate + Xanthine  (cytosol)
   Genes: xapA

18. purine nucleoside phosphorylase Adenosine, EC 2.4.2.1
   Adenosine + Phosphate <-> Adenine + alpha D Ribose 1 phosphate  (cytosol)
   Genes: deoD

19. adenine phosphoribosyltransferase, EC 2.4.2.7
   Adenine + 5 Phospho alpha D ribose 1 diphosphate -> AMP + Diphosphate  (cytosol)
   Genes: apt

20. purine nucleoside phosphorylase Deoxyadenosine, EC 2.4.2.1
   Deoxyadenosine + Phosphate <-> 2 Deoxy D ribose 1 phosphate + Adenine  (cytosol)
   Genes: deoD

21. deoxyuridine phosphorylase, EC 2.4.2.1, 2.4.2.2, 2.4.2.3
   Deoxyuridine + Phosphate <-> 2 Deoxy D ribose 1 phosphate + Uracil  (cytosol)
   Genes: deoA or deoD

22. purine nucleoside phosphorylase Deoxyguanosine, EC 2.4.2.1
   Deoxyguanosine + Phosphate <-> 2 Deoxy D ribose 1 phosphate + Guanine  (cytosol)
   Genes: xapA or deoD

23. purine nucleoside phosphorylase Deoxyinosine, EC 2.4.2.1
   Deoxyinosine + Phosphate <-> 2 Deoxy D ribose 1 phosphate + Hypoxanthine  (cytosol)
   Genes: xapA or deoD

24. thymidine phosphorylase, EC 2.4.2.4
   Phosphate + Thymidine <-> 2 Deoxy D ribose 1 phosphate + Thymine  (cytosol)
   Genes: deoA

25. hypoxanthine phosphoribosyltransferase Hypoxanthine, EC 2.4.2.8
   Hypoxanthine + 5 Phospho alpha D ribose 1 diphosphate -> IMP + Diphosphate  (cytosol)
   Genes: gpt or hpt

26. 5 nucleotidase IMP, EC 3.1.3.5
   H2O + IMP -> Inosine + Phosphate  (cytosol)
   Genes: umpG

27. Inosine hydrolase, EC 3.2.2.8
   H2O + Inosine -> Hypoxanthine + D Ribose  (cytosol)
   Genes: rihC

28. purine nucleoside phosphorylase Inosine, EC 2.4.2.1
   Inosine + Phosphate <-> Hypoxanthine + alpha D Ribose 1 phosphate  (cytosol)
   Genes: xapA or deoD

29. purine nucleoside phosphorylase Guanosine, EC 2.4.2.1
   Guanosine + Phosphate <-> Guanine + alpha D Ribose 1 phosphate  (cytosol)
   Genes: xapA or deoD

30. guanine deaminase, EC 3.5.4.3
   Guanine + H + H2O -> Ammonium + Xanthine  (cytosol)
   Genes: guaD

31. xanthine dehydrogenase, EC 1.1.1.204
   H2O + NAD+ + Xanthine -> H + Nicotinamide adenine dinucleotide reduced + Urate  (cytosol)
   Genes: xdhA and xdhB and xdhC

32. xanthine phosphoribosyltransferase, EC 2.4.2.22
   5 Phospho alpha D ribose 1 diphosphate + Xanthine -> Diphosphate + Xanthosine 5 phosphate  (cytosol)
   Genes: gpt

33. 5 nucleotidase XMP, EC 3.1.3.5
   H2O + Xanthosine 5 phosphate -> Phosphate + Xanthosine  (cytosol)
   Genes: umpG

34. Xanthosine hydrolase, EC 3.2.2.8
   H2O + Xanthosine -> D Ribose + Xanthine  (cytosol)
   Genes: rihC

35. guanine phosphoribosyltransferase, EC 2.4.2.8
   Guanine + 5 Phospho alpha D ribose 1 diphosphate -> GMP + Diphosphate  (cytosol)
   Genes: gpt or hpt

36. guanylate kinase GMPATP, EC 2.7.4.8
   ATP + GMP <-> ADP + GDP  (cytosol)
   Genes: gmk

37. 5 nucleotidase GMP, EC 3.1.3.5
   GMP + H2O -> Guanosine + Phosphate  (cytosol)
   Genes: umpG

38. guanosine kinase, EC 2.7.1.73
   ATP + Guanosine -> ADP + GMP + H  (cytosol)
   Genes: gsk

39. pyrimidine nucleoside phosphorylase uracil, EC 2.4.2.2
   Phosphate + Uridine <-> alpha D Ribose 1 phosphate + Uracil  (cytosol)
   Genes: udp

40. uracil phosphoribosyltransferase, EC 2.4.2.9
   5 Phospho alpha D ribose 1 diphosphate + Uracil -> Diphosphate + UMP  (cytosol)
   Genes: upp

41. 5 nucleotidase UMP, EC 3.1.3.5
   H2O + UMP -> Phosphate + Uridine  (cytosol)
   Genes: yjjG or umpG

42. uridine kinase GTPUridine, EC 2.7.1.48
   GTP + Uridine -> GDP + H + UMP  (cytosol)
   Genes: udk

43. UMP kinase, EC 2.7.4.14
   ATP + UMP <-> ADP + UDP  (cytosol)
   Genes: cmk or pyrH

44. insosine kinase, EC 2.7.1.73
   ATP + Inosine -> ADP + H + IMP  (cytosol)
   Genes: gsk

45. Ap4A hydrolase, EC 3.6.1.41
   P1 P4 Bis 5 adenosyl tetraphosphate + H2O -> 2 ADP + 2 H  (cytosol)
   Genes: apaH

46. Ap5A hydrolase, EC 3.6.1.61
   P1 P5 Bis 5 adenosyl pentaphosphate + H2O -> ADP + ATP + 2 H  (cytosol)
   Genes: apaH

47. ATP amine hydrolysis spontaneous, EC 3.5.4.17, 3.5.4.18
   ATP + H + H2O -> ITP + Ammonium  (cytosol)
   Genes: none (spontaneous)

48. adentylate kinase ITP
   AMP + ITP <-> ADP + IDP  (cytosol)
   Genes: adk

49. nucleoside triphosphatase ITP, EC 3.6.1.15
   H2O + ITP -> H + IDP + Phosphate  (cytosol)
   Genes: yjjX or rsgA

50. Nucleoside triphosphate pyrophosphorylase itp, EC 3.6.1.19
   H2O + ITP -> H + IMP + Diphosphate  (cytosol)
   Genes: rdgB

51. CMP nucleosidase, EC 3.2.2.10
   CMP + H2O -> Cytosine + alpha D Ribose 5 phosphate  (cytosol)

52. Cytosine deaminase, EC 3.5.4.1
   Cytosine + H + H2O -> Ammonium + Uracil  (cytosol)
   Genes: codA

53. cytidylate kinase CMP, EC 2.7.4.14
   ATP + CMP <-> ADP + CDP  (cytosol)
   Genes: cmk

54. nucleoside diphosphate kinase ATPCDP, EC 2.7.4.6
   ATP + CDP <-> ADP + CTP  (cytosol)
   Genes: adk or ndk

55. nucleoside triphosphatase CTP, EC 3.6.1.15
   CTP + H2O -> CDP + H + Phosphate  (cytosol)
   Genes: rsgA

56. ribonucleoside diphosphate reductase CDP, EC 1.17.4.1
   CDP + Reduced thioredoxin -> dCDP + H2O + Oxidized thioredoxin  (cytosol)
   Genes: ((nrdA and nrdB) and trxC) or ((nrdA and nrdB) and trxA)

57. cytidylate kinase dCMP, EC 2.7.4.14
   ATP + dCMP <-> ADP + dCDP  (cytosol)
   Genes: cmk

58. nucleoside diphosphate kinase ATPdCDP, EC 2.7.4.6
   ATP + dCDP <-> ADP + dCTP  (cytosol)
   Genes: ndk or adk

59. dCTP deaminase, EC 3.5.4.13
   dCTP + H + H2O -> dUTP + Ammonium  (cytosol)
   Genes: dcd

60. dUTP diphosphatase, EC 3.6.1.23
   dUTP + H2O -> dUMP + H + Diphosphate  (cytosol)
   Genes: nudI or dut

61. 5 nucleotidase dUMP, EC 3.1.3.5
   dUMP + H2O -> Deoxyuridine + Phosphate  (cytosol)
   Genes: yfbR or umpG or yjjG

62. deoxyuridine kinase ATPDeoxyuridine, EC 2.7.1.145, 2.7.1.21
   ATP + Deoxyuridine -> ADP + dUMP + H  (cytosol)
   Genes: tdk

63. thymidylate synthase, EC 2.1.1.45
   dUMP + 5 10 Methylenetetrahydrofolate -> 7 8 Dihydrofolate + dTMP  (cytosol)
   Genes: thyA

64. dTMP kinase, EC 2.7.4.9
   ATP + dTMP <-> ADP + dTDP  (cytosol)
   Genes: tmk

65. nucleoside diphosphate kinase ATPdTDP, EC 2.7.4.6
   ATP + dTDP <-> ADP + dTTP  (cytosol)
   Genes: ndk or adk

66. Nucleoside triphosphate pyrophosphorylase dttp, EC 3.6.1.19, 3.6.1.9
   dTTP + H2O -> dTMP + H + Diphosphate  (cytosol)
   Genes: nudI or mazG

67. 5 nucleotidase dTMP, EC 3.1.3.5
   dTMP + H2O -> Phosphate + Thymidine  (cytosol)
   Genes: yfbR or umpG or yjjG

68. thymidine kinase ATPthymidine, EC 2.7.1.21
   ATP + Thymidine -> ADP + dTMP + H  (cytosol)
   Genes: tdk

69. uridylate kinase dUMP, EC 2.7.4.13, 2.7.4.4, 2.7.4.9
   ATP + dUMP <-> ADP + dUDP  (cytosol)
   Genes: pyrH

70. nucleoside diphosphate kinase ATPdUDP, EC 2.7.4.6
   ATP + dUDP <-> ADP + dUTP  (cytosol)
   Genes: adk or ndk

71. Nucleoside triphosphate pyrophosphorylase dctp, EC 3.6.1.12, 3.6.1.65, 3.6.1.9
   dCTP + H2O -> dCMP + H + Diphosphate  (cytosol)
   Genes: mazG or nudI or nudG

72. 5 nucleotidase dCMP, EC 3.1.3.5
   dCMP + H2O -> Deoxycytidine + Phosphate  (cytosol)
   Genes: umpG or yfbR

73. deoxycytidine deaminase, EC 3.5.4.14
   Deoxycytidine + H + H2O -> Deoxyuridine + Ammonium  (cytosol)
   Genes: cdd

74. ribonucleoside diphosphate reductase CDP glutaredoxin
   CDP + glutaredoxin reduced -> dCDP + glutaredoxin oxidized + H2O  (cytosol)
   Genes: (grxD and (nrdE and nrdF)) or (grxB and (nrdE and nrdF)) or (grxA and (nrdE and nrdF)) or (grxC and (nrdE and nrdF))

75. Nucleoside triphosphate pyrophosphorylase ctp, EC 3.6.1.65, 3.6.1.8, 3.6.1.9
   CTP + H2O -> CMP + H + Diphosphate  (cytosol)
   Genes: mazG or nudG

76. ribonucleoside triphosphate reductase CTP flavodoxin
   CTP + flavodoxin reduced -> dCTP + flavodoxin oxidized + H2O  (cytosol)
   Genes: (fldB and nrdD) or (fldA and fpr and nrdD and nrdG) or (fldA and nrdD) or (fldB and fpr and nrdD and nrdG)

77. Gp4G hydrolase
   P1 P4 Bis 5 guanosyl tetraphosphate + H2O -> 2 GDP + 2 H  (cytosol)
   Genes: apaH

78. GTP amine hydrolysis spontaneous
   GTP + H + H2O -> Ammonium + XTP  (cytosol)
   Genes: none (spontaneous)

79. nucleoside triphosphatase XTP, EC 3.6.1.15
   H2O + XTP -> H + Phosphate + XDP  (cytosol)
   Genes: yjjX

80. Nucleoside triphosphate pyrophosphorylase xtp, EC 3.6.1.19
   H2O + XTP -> H + Diphosphate + Xanthosine 5 phosphate  (cytosol)
   Genes: rdgB

81. nucleoside diphosphate kinase ATPGDP, EC 2.7.4.6
   ATP + GDP <-> ADP + GTP  (cytosol)
   Genes: adk or ndk

82. nucleoside diphosphate kinase ATPUDP, EC 2.7.4.6
   ATP + UDP <-> ADP + UTP  (cytosol)
   Genes: adk or ndk

83. Nucleoside triphosphate pyrophosphorylase utp, EC 3.6.1.8, 3.6.1.9
   H2O + UTP -> H + Diphosphate + UMP  (cytosol)
   Genes: mazG

84. ribonucleoside triphosphate reductase UTP flavodoxin
   flavodoxin reduced + UTP -> dUTP + flavodoxin oxidized + H2O  (cytosol)
   Genes: (fldA and fpr and nrdD and nrdG) or (fldB and nrdD) or (fldA and nrdD) or (fldB and fpr and nrdD and nrdG)

85. nicotinate nucleotide adenylyltransferase, EC 2.7.7.18
   ATP + H + Nicotinate D ribonucleotide <-> Deamino NAD + Diphosphate  (cytosol)
   Genes: nadD

86. 5 nucleotidase XMP, EC 3.1.3.5
   H2O + Xanthosine 5 phosphate -> Phosphate + Xanthosine  (periplasm)
   Genes: ushA or aphA

87. 5 nucleotidase IMP, EC 3.1.3.5
   H2O + IMP -> Inosine + Phosphate  (periplasm)
   Genes: aphA or ushA

88. 5 nucleotidase dIMP periplasm, EC 3.1.3.5
   dIMP + H2O -> Deoxyinosine + Phosphate  (periplasm)
   Genes: ushA or aphA

89. 5 nucleotidase dUMP, EC 3.1.3.5
   dUMP + H2O -> Deoxyuridine + Phosphate  (periplasm)
   Genes: ushA or aphA

90. 5 nucleotidase UMP, EC 3.1.3.5
   H2O + UMP -> Phosphate + Uridine  (periplasm)
   Genes: aphA or ushA

91. 5 nucleotidase dCMP, EC 3.1.3.5
   dCMP + H2O -> Deoxycytidine + Phosphate  (periplasm)
   Genes: ushA or aphA

92. 5 nucleotidase CMP, EC 3.1.3.5
   CMP + H2O -> Cytidine + Phosphate  (cytosol)
   Genes: umpG

93. cytidine deaminase, EC 3.5.4.5
   Cytidine + H + H2O -> Ammonium + Uridine  (cytosol)
   Genes: cdd

94. cytidine kinase GTP, EC 2.7.1.213, 2.7.1.48
   Cytidine + GTP -> CMP + GDP + H  (cytosol)
   Genes: udk

95. 5 nucleotidase CMP, EC 3.1.3.5
   CMP + H2O -> Cytidine + Phosphate  (periplasm)
   Genes: aphA or ushA

96. 5 nucleotidase dTMP, EC 3.1.3.5
   dTMP + H2O -> Phosphate + Thymidine  (periplasm)
   Genes: ushA or aphA

97. 5 nucleotidase dAMP, EC 3.1.3.5
   dAMP + H2O -> Deoxyadenosine + Phosphate  (periplasm)
   Genes: aphA or ushA

98. 5 nucleotidase AMP, EC 3.1.3.5
   AMP + H2O -> Adenosine + Phosphate  (cytosol)
   Genes: umpG

99. Adenosine deaminase, EC 3.5.4.4
   Adenosine + H + H2O -> Inosine + Ammonium  (cytosol)
   Genes: add

100. adenosine kinase, EC 2.7.1.20
   Adenosine + ATP -> ADP + AMP + H  (cytosol)
   Genes: adk

101. 5 nucleotidase AMP, EC 3.1.3.5
   AMP + H2O -> Adenosine + Phosphate  (periplasm)
   Genes: ushA or aphA

102. 5 nucleotidase dGMP, EC 3.1.3.5
   dGMP + H2O -> Deoxyguanosine + Phosphate  (periplasm)
   Genes: ushA or aphA

103. 5 nucleotidase GMP, EC 3.1.3.5
   GMP + H2O -> Guanosine + Phosphate  (periplasm)
   Genes: aphA or ushA

104. nucleoside triphosphatase ATP, EC 3.6.1.15
   ATP + H2O -> ADP + H + Phosphate  (cytosol)
   Genes: hscC or rsgA

105. nucleoside triphosphatase GTP, EC 3.6.1.15
   GTP + H2O -> GDP + H + Phosphate  (cytosol)
   Genes: rsgA

106. nucleoside triphosphatase GTP periplasm, EC 3.6.1.15
   GTP + H2O -> GDP + H + Phosphate  (periplasm)
   Genes: appA

107. Nucleoside triphosphate pyrophosphorylase gtp, EC 3.6.1.-, 3.6.1.8, 3.6.1.9
   GTP + H2O -> GMP + H + Diphosphate  (cytosol)
   Genes: mutT or mazG

108. Nucleoside triphosphate pyrophosphorylase atp, EC 3.6.1.8, 3.6.1.9
   ATP + H2O -> AMP + H + Diphosphate  (cytosol)
   Genes: mazG

109. Nucleoside triphosphate tripolyhydrolase, EC 3.1.5.1
   GTP + H2O -> Guanosine + Inorganic triphosphate  (cytosol)
   Genes: dgt

110. ribonucleoside diphosphate reductase ADP, EC 1.17.4.1
   ADP + Reduced thioredoxin -> dADP + H2O + Oxidized thioredoxin  (cytosol)
   Genes: ((nrdA and nrdB) and trxA) or ((nrdA and nrdB) and trxC)

111. deoxyadenylate kinase, EC 2.7.4.11
   ATP + dAMP <-> ADP + dADP  (cytosol)
   Genes: adk

112. nucleoside diphosphate kinase ATPdADP, EC 2.7.4.6
   ATP + dADP <-> ADP + dATP  (cytosol)
   Genes: ndk or adk

113. dATP amine hydrolysis spontaneous
   dATP + H + H2O -> dITP + Ammonium  (cytosol)
   Genes: none (spontaneous)

114. nucleoside triphosphatase dITP, EC 3.6.1.15
   dITP + H2O -> dIDP + H + Phosphate  (cytosol)
   Genes: yjjX

115. Nucleoside triphosphate pyrophosphorylase ditp, EC 3.6.1.19
   dITP + H2O -> dIMP + H + Diphosphate  (cytosol)
   Genes: rdgB

116. 5 nucleotidase dIMP, EC 3.1.3.5
   dIMP + H2O -> Deoxyinosine + Phosphate  (cytosol)
   Genes: yfbR or umpG

117. Nucleoside triphosphate pyrophosphorylase datp, EC 3.6.1.19, 3.6.1.9
   dATP + H2O -> dAMP + H + Diphosphate  (cytosol)
   Genes: mazG or nudB

118. 5 nucleotidase dAMP, EC 3.1.3.5
   dAMP + H2O -> Deoxyadenosine + Phosphate  (cytosol)
   Genes: yfbR or umpG

119. Deoxyadenosine deaminase, EC 3.5.4.4
   Deoxyadenosine + H + H2O -> Deoxyinosine + Ammonium  (cytosol)
   Genes: add

120. ribonucleoside diphosphate reductase ADP glutaredoxin
   ADP + glutaredoxin reduced -> dADP + glutaredoxin oxidized + H2O  (cytosol)
   Genes: (grxD and (nrdE and nrdF)) or (grxA and (nrdE and nrdF)) or (grxB and (nrdE and nrdF)) or (grxC and (nrdE and nrdF))

121. ribonucleoside diphosphate reductase GDP, EC 1.17.4.1
   GDP + Reduced thioredoxin -> dGDP + H2O + Oxidized thioredoxin  (cytosol)
   Genes: ((nrdA and nrdB) and trxC) or ((nrdA and nrdB) and trxA)

122. deoxyguanylate kinase dGMPATP, EC 2.7.4.8
   ATP + dGMP <-> ADP + dGDP  (cytosol)
   Genes: gmk

123. nucleoside diphosphate kinase ATPdGDP, EC 2.7.4.6
   ATP + dGDP <-> ADP + dGTP  (cytosol)
   Genes: ndk or adk

124. Nucleoside triphosphate pyrophosphorylase dgtp, EC 3.6.1.-, 3.6.1.19, 3.6.1.9
   dGTP + H2O -> dGMP + H + Diphosphate  (cytosol)
   Genes: mazG or mutT

125. 5 nucleotidase dGMP, EC 3.1.3.5
   dGMP + H2O -> Deoxyguanosine + Phosphate  (cytosol)
   Genes: yfbR or umpG

126. Nucleoside triphosphate tripolyhydrolase, EC 3.1.5.1
   dGTP + H2O -> Deoxyguanosine + Inorganic triphosphate  (cytosol)
   Genes: dgt

127. ribonucleoside diphosphate reductase GDP glutaredoxin
   GDP + glutaredoxin reduced -> dGDP + glutaredoxin oxidized + H2O  (cytosol)
   Genes: (grxC and (nrdE and nrdF)) or (grxB and (nrdE and nrdF)) or (grxD and (nrdE and nrdF)) or (grxA and (nrdE and nrdF))

128. ribonucleoside diphosphate reductase UDP, EC 1.17.4.1
   Reduced thioredoxin + UDP -> dUDP + H2O + Oxidized thioredoxin  (cytosol)
   Genes: ((nrdA and nrdB) and trxC) or ((nrdA and nrdB) and trxA)

129. ribonucleoside diphosphate reductase UDP glutaredoxin
   glutaredoxin reduced + UDP -> dUDP + glutaredoxin oxidized + H2O  (cytosol)
   Genes: (grxB and (nrdE and nrdF)) or (grxC and (nrdE and nrdF)) or (grxD and (nrdE and nrdF)) or (grxA and (nrdE and nrdF))

130. ribonucleoside triphosphate reductase ATP flavodoxin
   ATP + flavodoxin reduced -> dATP + flavodoxin oxidized + H2O  (cytosol)
   Genes: (fldB and fpr and nrdD and nrdG) or (fldB and nrdD) or (fldA and nrdD) or (fldA and fpr and nrdD and nrdG)

131. ribonucleoside triphosphate reductase GTP flavodoxin
   flavodoxin reduced + GTP -> dGTP + flavodoxin oxidized + H2O  (cytosol)
   Genes: (fldA and nrdD) or (fldB and nrdD) or (fldB and fpr and nrdD and nrdG) or (fldA and fpr and nrdD and nrdG)

Genes: cpdB, add, adeD, adk, cyaA, nudE, apt, amn, apaH, codA, cdd, udk, cmk, dcd, gmk, tmk, tdk, deoA, deoD, nudI, dut, gsk, guaD, gpt, hpt, xdhA, xdhB, xdhC, rihC, ndk, nadD, yfbR, umpG, yjjG, ushA, aphA, hscC, rsgA, yjjX, appA, mazG, mutT, rdgB, nudG, nudB, dgt, dosP, xapA, udp, nrdA, nrdB, trxA, trxC, grxD, nrdE, nrdF, grxA, grxB, grxC, fldB, fpr, nrdD, nrdG, fldA, thyA, pyrH, upp

Subsystem: Nucleotide Salvage Pathway